One subsystem of GFM_TBhypometabat3815_SEED_model (celawson87/reverseEcology), a genome-scale metabolic model of an organism or community that the file does not name: 3 reactions and 1 gene.
The model file names no subsystems; reactions are grouped by the subsystem or pathway that their identifiers have in BiGG, VMH, KEGG or MetaCyc, so a group may be only a fragment of its pathway.

1. Propinol adenylate:CoA ligase (AMP-forming), EC 6.2.1.17
   CoA + Propionyladenylate -> Propionyl-CoA + AMP  (cytosol_0)
   Genes: kb|g.234910.CDS.326

2. Propanoate:CoA ligase (ADP-forming), EC 6.2.1.13
   ATP + Propionate + CoA <-> Propionyl-CoA + Phosphate + ADP  (cytosol_0)
   Genes: unknown gene and kb|g.234910.CDS.326

3. Propanoate:CoA ligase (AMP-forming), EC 6.2.1.17
   PPi + Propionyladenylate -> H+ + ATP + Propionate  (cytosol_0)
   Genes: kb|g.234910.CDS.326

Subsystem: Propanoate metabolism